# Biosynthesis of cofactors - Mycobacterium intracellulare MOTT-02 (part 1 of 2)
KEGG pathway mit01240
Organism: Mycobacterium intracellulare MOTT-02 (Prokaryotes > Bacteria > Actinomycetota > Mycobacterium)
Projected from a reference pathway through KEGG orthologs, so not all of it need apply to this organism.
Class: Pathway map

## Cobalamin biosynthesis, cobyrinate a,c-diamide => cobalamin (module M00122, complete in this genome)
1. Cob(II)yrinate a,c diamide => Adenosyl cobyrinate a,c diamide. 2 ATP + 2 Cob(II)yrinate a,c diamide + [Reduced NADPH---hemoprotein reductase] <=> 2 Triphosphate + 2 Adenosyl cobyrinate a,c diamide + [Oxidized NADPH---hemoprotein reductase] (R12184, EC 2.5.1.17). Catalysed by cob(I)alamin adenosyltransferase: OCO_15920; cob(I)alamin adenosyltransferase: OCO_35320.
2. Adenosyl cobyrinate a,c diamide => Adenosyl cobyrinate hexaamide. Adenosyl cobyrinate a,c diamide + 4 L-Glutamine + 4 ATP + 4 H2O <=> Adenosyl cobyrinate hexaamide + 4 L-Glutamate + 4 Orthophosphate + 4 ADP (R05225, EC 6.3.5.10). Catalysed by adenosylcobyric acid synthase: OCO_35490.
3. Adenosyl cobyrinate hexaamide => Adenosyl cobinamide. ATP + Adenosyl cobyrinate hexaamide + (R)-1-Aminopropan-2-ol <=> ADP + Orthophosphate + Adenosyl cobinamide (R07302, EC 6.3.1.10). Catalysed by adenosylcobinamide-phosphate synthase: OCO_21900.
4. Adenosyl cobinamide => Adenosyl cobinamide phosphate. Adenosyl cobinamide + ATP <=> Adenosyl cobinamide phosphate + ADP (R05221, EC 2.7.1.156). Catalysed by adenosylcobinamide kinase / adenosylcobinamide-phosphate guanylyltransferase: OCO_22330. Alternatively: Adenosyl cobinamide + GTP <=> Adenosyl cobinamide phosphate + GDP (R06558, EC 2.7.1.156). Catalysed by adenosylcobinamide kinase / adenosylcobinamide-phosphate guanylyltransferase: OCO_22330.
Alternative to steps 3-4: Adenosyl cobyrinate hexaamide => Adenosyl cobinamide phosphate. Adenosyl cobyrinate hexaamide + D-1-Aminopropan-2-ol O-phosphate + ATP <=> Adenosyl cobinamide phosphate + ADP + Orthophosphate (R06529, EC 6.3.1.10). Catalysed by adenosylcobinamide-phosphate synthase: OCO_21900.
5. Adenosyl cobinamide phosphate => Adenosine-GDP-cobinamide. Adenosyl cobinamide phosphate + GTP <=> Adenosine-GDP-cobinamide + Diphosphate (R05222, EC 2.7.7.62). Catalysed by adenosylcobinamide kinase / adenosylcobinamide-phosphate guanylyltransferase: OCO_22330.
6. New starting compound: Dimethylbenzimidazole => N1-(5-Phospho-alpha-D-ribosyl)-5,6-dimethylbenzimidazole. Nicotinate D-ribonucleotide + Dimethylbenzimidazole <=> Nicotinate + N1-(5-Phospho-alpha-D-ribosyl)-5,6-dimethylbenzimidazole + H+ (R04148, EC 2.4.2.21). Catalysed by nicotinate-nucleotide--dimethylbenzimidazole phosphoribosyltransferase: OCO_22320.
7. N1-(5-Phospho-alpha-D-ribosyl)-5,6-dimethylbenzimidazole => alpha-Ribazole. N1-(5-Phospho-alpha-D-ribosyl)-5,6-dimethylbenzimidazole + H2O <=> alpha-Ribazole + Orthophosphate (R04594, EC 3.1.3.73). Catalysed by ribonuclease H / adenosylcobalamin/alpha-ribazole phosphatase: OCO_21970, OCO_46890.
8. Adenosine-GDP-cobinamide + alpha-Ribazole => Cobamide coenzyme. Cobamide coenzyme + GMP <=> Adenosine-GDP-cobinamide + alpha-Ribazole (R05223, EC 2.7.8.26). Catalysed by adenosylcobinamide-GDP ribazoletransferase: OCO_22310.

## Heme biosynthesis, bacteria, glutamyl-tRNA => coproporphyrin III => heme (module M00926, complete in this genome)
1. L-Glutamyl-tRNA(Glu) => (S)-4-Amino-5-oxopentanoate. L-Glutamyl-tRNA(Glu) + NADPH + H+ <=> (S)-4-Amino-5-oxopentanoate + tRNA(Glu) + NADP+ (R04109, EC 1.2.1.70). Catalysed by glutamyl-tRNA reductase: OCO_45330.
2. (S)-4-Amino-5-oxopentanoate => 5-Aminolevulinate. 5-Aminolevulinate <=> (S)-4-Amino-5-oxopentanoate (R02272, EC 5.4.3.8). Catalysed by glutamate-1-semialdehyde 2,1-aminomutase: OCO_45070.
3. 5-Aminolevulinate => Porphobilinogen. 2 5-Aminolevulinate <=> Porphobilinogen + 2 H2O (R00036, EC 4.2.1.24). Catalysed by porphobilinogen synthase: OCO_45300.
4. Porphobilinogen => Hydroxymethylbilane. 4 Porphobilinogen + H2O <=> Hydroxymethylbilane + 4 Ammonia (R00084, EC 2.5.1.61). Catalysed by hydroxymethylbilane synthase: OCO_45320.
5. Hydroxymethylbilane => Uroporphyrinogen III. Hydroxymethylbilane <=> Uroporphyrinogen III + H2O (R03165, EC 4.2.1.75). Catalysed by uroporphyrinogen-III synthase: OCO_48080; uroporphyrinogen III methyltransferase / synthase: OCO_45310.
6. Uroporphyrinogen III => Coproporphyrinogen III. Uroporphyrinogen III <=> Coproporphyrinogen III + 4 CO2 (R03197, EC 4.1.1.37). Catalysed by uroporphyrinogen decarboxylase: OCO_34040.
7. Coproporphyrinogen III => Coproporphyrin III. Coproporphyrinogen III + 3 Oxygen <=> Coproporphyrin III + 3 Hydrogen peroxide (R04178, EC 1.3.3.15). Catalysed by protoporphyrinogen/coproporphyrinogen III oxidase: OCO_34030.
8. Coproporphyrin III => Fe-coproporphyrin III. Fe-coproporphyrin III + 2 H+ <=> Coproporphyrin III + Fe2+ (R11329, EC 4.99.1.9). Catalysed by protoporphyrin/coproporphyrin ferrochelatase: OCO_31440.
9. Fe-coproporphyrin III => Heme. Fe-coproporphyrin III + 2 Hydrogen peroxide <=> Heme + 2 CO2 + 4 H2O (R11522, EC 1.3.98.5). Catalysed by hydrogen peroxide-dependent heme synthase: OCO_34020.

## Siroheme biosynthesis, glutamyl-tRNA => siroheme (module M00846, complete in this genome)
1. L-Glutamyl-tRNA(Glu) => (S)-4-Amino-5-oxopentanoate. Reaction R04109 (OCO_45330), as in step 1 of module M00926.
2. (S)-4-Amino-5-oxopentanoate => 5-Aminolevulinate. Reaction R02272 (OCO_45070), as in step 2 of module M00926.
3. 5-Aminolevulinate => Porphobilinogen. Reaction R00036 (OCO_45300), as in step 3 of module M00926.
4. Porphobilinogen => Hydroxymethylbilane. Reaction R00084 (OCO_45320), as in step 4 of module M00926.
5. Hydroxymethylbilane => Uroporphyrinogen III. Reaction R03165 (OCO_48080, OCO_45310), as in step 5 of module M00926.
6. Uroporphyrinogen III => Precorrin 2. 2 S-Adenosyl-L-methionine + Uroporphyrinogen III <=> 2 S-Adenosyl-L-homocysteine + Precorrin 2 (R03194, EC 2.1.1.107). Catalysed by uroporphyrin-III C-methyltransferase / precorrin-2 dehydrogenase / sirohydrochlorin ferrochelatase: OCO_35300; uroporphyrinogen III methyltransferase / synthase: OCO_45310.
7. Precorrin 2 => Sirohydrochlorin. Precorrin 2 + NAD+ <=> Sirohydrochlorin + NADH + H+ (R03947, EC 1.3.1.76). Catalysed by uroporphyrin-III C-methyltransferase / precorrin-2 dehydrogenase / sirohydrochlorin ferrochelatase: OCO_35300.
8. Sirohydrochlorin => Siroheme. Siroheme + 2 H+ <=> Fe2+ + Sirohydrochlorin (R02864, EC 4.99.1.4). Catalysed by uroporphyrin-III C-methyltransferase / precorrin-2 dehydrogenase / sirohydrochlorin ferrochelatase: OCO_35300.

## Pyrimidine ribonucleotide biosynthesis, UMP => UDP/UTP,CDP/CTP (module M00052, complete in this genome)
1. UMP <=> UDP. ATP + UMP <=> ADP + UDP (R00158, EC 2.7.4.22). Catalysed by uridylate kinase: OCO_35620.
2. UDP <=> UTP. ATP + UDP <=> ADP + UTP (R00156, EC 2.7.4.6). Catalysed by nucleoside-diphosphate kinase: OCO_17900.
3. UTP => CTP. ATP + UTP + Ammonia <=> ADP + Orthophosphate + CTP (R00571, EC 6.3.4.2). Catalysed by CTP synthase: OCO_29140. Alternatively: ATP + UTP + L-Glutamine + H2O <=> ADP + Orthophosphate + CTP + L-Glutamate (R00573, EC 6.3.4.2). Catalysed by CTP synthase: OCO_29140.
4. CTP <=> CDP. ATP + CDP <=> ADP + CTP (R00570, EC 2.7.4.6). Catalysed by nucleoside-diphosphate kinase: OCO_17900.

## NAD biosynthesis, aspartate => quinolinate => NAD (module M00115, complete in this genome)
1. L-Aspartate => Iminoaspartate. L-Aspartate + Oxygen <=> Iminoaspartate + Hydrogen peroxide (R00481, EC 1.4.3.16). Catalysed by L-aspartate oxidase: OCO_30320.
2. Iminoaspartate => Quinolinate. Quinolinate + 2 H2O + Orthophosphate <=> Iminoaspartate + Glycerone phosphate (R04292, EC 2.5.1.72). Catalysed by quinolinate synthase: OCO_30330.
3. Quinolinate => Nicotinate D-ribonucleotide. Nicotinate D-ribonucleotide + Diphosphate + CO2 <=> Quinolinate + 5-Phospho-alpha-D-ribose 1-diphosphate (R03348, EC 2.4.2.19). Catalysed by nicotinate-nucleotide pyrophosphorylase (carboxylating): OCO_30310.
4. Nicotinate D-ribonucleotide => Deamino-NAD+. ATP + Nicotinate D-ribonucleotide <=> Diphosphate + Deamino-NAD+ (R03005, EC 2.7.7.18). Catalysed by nicotinate-nucleotide adenylyltransferase: OCO_18070.
5. Deamino-NAD+ => NAD+. ATP + Deamino-NAD+ + L-Glutamine + H2O <=> AMP + Diphosphate + NAD+ + L-Glutamate (R00257, EC 6.3.5.1). Catalysed by NAD+ synthase (glutamine-hydrolysing): OCO_18000.

## Pantothenate biosynthesis, valine/L-aspartate => pantothenate (module M00119, complete in this genome)
1. L-Valine <=> 3-Methyl-2-oxobutanoic acid. L-Valine + 2-Oxoglutarate <=> 3-Methyl-2-oxobutanoic acid + L-Glutamate (R01214, EC 2.6.1.42). Catalysed by branched-chain amino acid aminotransferase: OCO_22300.
2. 3-Methyl-2-oxobutanoic acid => 2-Dehydropantoate. 5,10-Methylenetetrahydrofolate + 3-Methyl-2-oxobutanoic acid + H2O <=> Tetrahydrofolate + 2-Dehydropantoate (R01226, EC 2.1.2.11). Catalysed by 3-methyl-2-oxobutanoate hydroxymethyltransferase: OCO_22080.
3. 2-Dehydropantoate => (R)-Pantoate. (R)-Pantoate + NADP+ <=> 2-Dehydropantoate + NADPH + H+ (R02472, EC 1.1.1.169). Catalysed by 2-dehydropantoate 2-reductase: OCO_32830, OCO_45110.
4. New starting compound: L-Aspartate => beta-Alanine. L-Aspartate <=> beta-Alanine + CO2 (R00489, EC 4.1.1.11). Catalysed by aspartate 1-decarboxylase: OCO_04650.
5. (R)-Pantoate + beta-Alanine => Pantothenate. ATP + (R)-Pantoate + beta-Alanine <=> AMP + Diphosphate + Pantothenate (R02473, EC 6.3.2.1). Catalysed by pantoate--beta-alanine ligase: OCO_04640.

## Coenzyme A biosynthesis, pantothenate => CoA (module M00120, complete in this genome)
1. Pantothenate => D-4'-Phosphopantothenate. ATP + Pantothenate <=> ADP + D-4'-Phosphopantothenate (R03018, EC 2.7.1.33). Catalysed by type I pantothenate kinase: OCO_11200; type III pantothenate kinase: OCO_04660.
2. D-4'-Phosphopantothenate => (R)-4'-Phosphopantothenoyl-L-cysteine. CTP + D-4'-Phosphopantothenate + L-Cysteine <=> CMP + Diphosphate + (R)-4'-Phosphopantothenoyl-L-cysteine (R04231, EC 6.3.2.5). Catalysed by phosphopantothenoylcysteine decarboxylase / phosphopantothenate---cysteine ligase: OCO_32310.
3. (R)-4'-Phosphopantothenoyl-L-cysteine => Pantetheine 4'-phosphate. (R)-4'-Phosphopantothenoyl-L-cysteine <=> Pantetheine 4'-phosphate + CO2 (R03269, EC 4.1.1.36). Catalysed by phosphopantothenoylcysteine decarboxylase / phosphopantothenate---cysteine ligase: OCO_32310.
4. Pantetheine 4'-phosphate => Dephospho-CoA. ATP + Pantetheine 4'-phosphate <=> Diphosphate + Dephospho-CoA (R03035, EC 2.7.7.3). Catalysed by pantetheine-phosphate adenylyltransferase: OCO_36280.
5. Dephospho-CoA => CoA. ATP + Dephospho-CoA <=> ADP + CoA (R00130, EC 2.7.1.24). Catalysed by dephospho-CoA kinase: OCO_29930.

## Biotin biosynthesis, pimeloyl-ACP/CoA => biotin (module M00123, complete in this genome)
1. Pimeloyl-[acyl-carrier protein] => 8-Amino-7-oxononanoate. Pimeloyl-[acyl-carrier protein] + L-Alanine <=> 8-Amino-7-oxononanoate + Acyl-carrier protein + CO2 (R10124, EC 2.3.1.47). Catalysed by 8-amino-7-oxononanoate synthase: OCO_30480.
2. New starting compound: Pimeloyl-CoA => 8-Amino-7-oxononanoate. Pimeloyl-CoA + L-Alanine <=> 8-Amino-7-oxononanoate + CoA + CO2 (R03210, EC 2.3.1.47). Catalysed by 8-amino-7-oxononanoate synthase: OCO_30480.
3. 8-Amino-7-oxononanoate => 7,8-Diaminononanoate. S-Adenosyl-L-methionine + 8-Amino-7-oxononanoate <=> S-Adenosyl-4-methylthio-2-oxobutanoate + 7,8-Diaminononanoate (R03231, EC 2.6.1.62). Catalysed by adenosylmethionine---8-amino-7-oxononanoate aminotransferase: OCO_30500.
4. 7,8-Diaminononanoate => Dethiobiotin. ATP + 7,8-Diaminononanoate + CO2 <=> ADP + Orthophosphate + Dethiobiotin (R03182, EC 6.3.3.3). Catalysed by dethiobiotin synthetase: OCO_30470.
5. Dethiobiotin => Biotin. Dethiobiotin + Sulfur donor + 2 S-Adenosyl-L-methionine + 2 e- + 2 H+ <=> Biotin + 2 L-Methionine + 2 5'-Deoxyadenosine (R01078, EC 2.8.1.6). Catalysed by biotin synthase: OCO_30380.

## Adenine ribonucleotide biosynthesis, IMP => ADP,ATP (module M00049, complete in this genome)
1. IMP => N6-(1,2-Dicarboxyethyl)-AMP. GTP + IMP + L-Aspartate <=> GDP + Orthophosphate + N6-(1,2-Dicarboxyethyl)-AMP (R01135, EC 6.3.4.4). Catalysed by adenylosuccinate synthase: OCO_46880.
2. N6-(1,2-Dicarboxyethyl)-AMP => AMP. N6-(1,2-Dicarboxyethyl)-AMP <=> Fumarate + AMP (R01083, EC 4.3.2.2). Catalysed by adenylosuccinate lyase: OCO_06160.
3. AMP => ADP. ATP + AMP <=> 2 ADP (R00127, EC 2.7.4.3). Catalysed by adenylate kinase: OCO_43230.
4. ADP => ATP. ATP + NDP <=> ADP + Nucleoside triphosphate (R00331, EC 2.7.4.6). Catalysed by nucleoside-diphosphate kinase: OCO_17900.

## Lipoic acid biosynthesis, plants and bacteria, octanoyl-ACP => dihydrolipoyl-E2/H (module M00881, complete in this genome)
1. Octanoyl-[acp] => [Lipoyl-carrier protein E2]-N6-octanoyl-L-lysine. Octanoyl-[acp] + Lipoyl-carrier protein E2 <=> [Lipoyl-carrier protein E2]-N6-octanoyl-L-lysine + Acyl-carrier protein (R12427, EC 2.3.1.181). Catalysed by lipoyl(octanoyl) transferase: OCO_22210.
2. [Lipoyl-carrier protein E2]-N6-octanoyl-L-lysine => Enzyme N6-(dihydrolipoyl)lysine. [Lipoyl-carrier protein E2]-N6-octanoyl-L-lysine + [Fe-S] cluster scaffold protein carrying a [4Fe-4S]2+ cluster + 2 S-Adenosyl-L-methionine + 2 Reduced [2Fe-2S] ferredoxin + 8 H+ <=> Enzyme N6-(dihydrolipoyl)lysine + [Fe-S] cluster scaffold protein + 2 Hydrogen sulfide + 4 Fe2+ + 2 L-Methionine + 2 5'-Deoxyadenosine + 2 Oxidized [2Fe-2S] ferredoxin (R12423, EC 2.8.1.8). Catalysed by lipoyl synthase: OCO_22200.
3. From the substrate of step 1: Octanoyl-[acp] => [Glycine cleavage system H]-N6-octanoyl-L-lysine. Octanoyl-[acp] + Glycine cleavage system H <=> [Glycine cleavage system H]-N6-octanoyl-L-lysine + Acyl-carrier protein (R12428, EC 2.3.1.181). Catalysed by lipoyl(octanoyl) transferase: OCO_22210.
4. [Glycine cleavage system H]-N6-octanoyl-L-lysine => Dihydrolipoylprotein. [Glycine cleavage system H]-N6-octanoyl-L-lysine + [Fe-S] cluster scaffold protein carrying a [4Fe-4S]2+ cluster + 2 S-Adenosyl-L-methionine + 2 Reduced [2Fe-2S] ferredoxin + 8 H+ <=> Dihydrolipoylprotein + [Fe-S] cluster scaffold protein + 2 Hydrogen sulfide + 4 Fe2+ + 2 L-Methionine + 2 5'-Deoxyadenosine + 2 Oxidized [2Fe-2S] ferredoxin (R12424, EC 2.8.1.8). Catalysed by lipoyl synthase: OCO_22200.

## Cobalamin biosynthesis, aerobic, uroporphyrinogen III => precorrin 2 => cobyrinate a,c-diamide (module M00925, partly present)
1. Uroporphyrinogen III => Precorrin 2. Reaction R03194 (OCO_35300, OCO_45310), as in step 6 of module M00846.
2. Precorrin 2 => Precorrin 3A. S-Adenosyl-L-methionine + Precorrin 2 <=> S-Adenosyl-L-homocysteine + Precorrin 3A + H+ (R03948, EC 2.1.1.130). Catalysed by precorrin-2 C20-methyltransferase / precorrin-3B C17-methyltransferase: OCO_24260.
3. Precorrin 3A => Precorrin 3B. Precorrin 3A + Oxygen + NADH + H+ <=> Precorrin 3B + NAD+ + H2O (R05217, EC 1.14.13.83). Catalysed by precorrin-3B synthase: OCO_24280.
4. Precorrin 3B => Precorrin 4. S-Adenosyl-L-methionine + Precorrin 3B <=> S-Adenosyl-L-homocysteine + Precorrin 4 (R05180, EC 2.1.1.131). Catalysed by precorrin-2 C20-methyltransferase / precorrin-3B C17-methyltransferase: OCO_24260.
5. Precorrin 4 => Precorrin 5. S-Adenosyl-L-methionine + Precorrin 4 <=> S-Adenosyl-L-homocysteine + Precorrin 5 (R05181, EC 2.1.1.133). Catalysed by precorrin-4/cobalt-precorrin-4 C11-methyltransferase: OCO_24220.
6. Precorrin 5 => Precorrin 6X. Precorrin 6X + Acetate + S-Adenosyl-L-homocysteine <=> Precorrin 5 + S-Adenosyl-L-methionine + H2O (R05219, EC 2.1.1.152). Catalysed by precorrin-6A synthase: OCO_09330.
7. Precorrin 6X => Precorrin 6Y. Precorrin 6Y + NADP+ <=> Precorrin 6X + NADPH + H+ (R05150, EC 1.3.1.54). Catalysed by precorrin-6A/cobalt-precorrin-6A reductase: OCO_24230.
8. Precorrin 6Y => Precorrin 8X. 2 S-Adenosyl-L-methionine + Precorrin 6Y <=> 2 S-Adenosyl-L-homocysteine + Precorrin 8X + CO2 (R05149, EC 2.1.1.132). Catalysed by precorrin-6B C5,15-methyltransferase / cobalt-precorrin-6B C5,C15-methyltransferase: OCO_24210.
9. Precorrin 8X <=> Hydrogenobyrinate (R05177, EC 5.4.99.61). Catalysed by precorrin-8X/cobalt-precorrin-8 methylmutase: OCO_24270.
10. Hydrogenobyrinate => Hydrogenobyrinate a,c diamide. Hydrogenobyrinate + 2 L-Glutamine + 2 ATP + 2 H2O <=> Hydrogenobyrinate a,c diamide + 2 Orthophosphate + 2 L-Glutamate + 2 ADP (R05224, EC 6.3.5.9). Catalysed by cobyrinic acid a,c-diamide synthase: OCO_35310.
11. Hydrogenobyrinate a,c diamide => Cob(II)yrinate a,c diamide. Hydrogenobyrinate a,c diamide + Cobalt ion + ATP + H2O <=> Cob(II)yrinate a,c diamide + Orthophosphate + ADP + H+ (R05227, EC 6.6.1.2). Catalysed by cobaltochelatase CobN: OCO_24340.

## Heme biosynthesis, plants and bacteria, glutamate => heme (module M00121, partly present)
1. L-Glutamate => L-Glutamyl-tRNA(Glu). tRNA(Glu) + L-Glutamate + ATP <=> L-Glutamyl-tRNA(Glu) + Diphosphate + AMP (R05578, EC 6.1.1.17). Catalysed by glutamyl-tRNA synthetase: OCO_36610.
2. L-Glutamyl-tRNA(Glu) => (S)-4-Amino-5-oxopentanoate. Reaction R04109 (OCO_45330), as in step 1 of module M00926.
3. (S)-4-Amino-5-oxopentanoate => 5-Aminolevulinate. Reaction R02272 (OCO_45070), as in step 2 of module M00926.
4. 5-Aminolevulinate => Porphobilinogen. Reaction R00036 (OCO_45300), as in step 3 of module M00926.
5. Porphobilinogen => Hydroxymethylbilane. Reaction R00084 (OCO_45320), as in step 4 of module M00926.
6. Hydroxymethylbilane => Uroporphyrinogen III. Reaction R03165 (OCO_48080, OCO_45310), as in step 5 of module M00926.
7. Uroporphyrinogen III => Coproporphyrinogen III. Reaction R03197 (OCO_34040), as in step 6 of module M00926.
8. Coproporphyrinogen III => Protoporphyrinogen IX. Reaction R03220 or R06895. No gene is listed for this step.
9. Protoporphyrinogen IX => Protoporphyrin. Protoporphyrinogen IX + 3 Oxygen <=> Protoporphyrin + 3 Hydrogen peroxide (R03222, EC 1.3.3.4). Catalysed by protoporphyrinogen/coproporphyrinogen III oxidase: OCO_34030.
10. Protoporphyrin => Heme. Protoporphyrin + Fe2+ <=> Heme + 2 H+ (R00310, EC 4.98.1.1). Catalysed by protoporphyrin/coproporphyrin ferrochelatase: OCO_31440.

## Riboflavin biosynthesis, plants and bacteria, GTP => riboflavin/FMN/FAD (module M00125, partly present)
1. GTP => 2,5-Diamino-6-(5-phospho-D-ribosylamino)pyrimidin-4(3H)-one. GTP + 4 H2O <=> Formate + 2,5-Diamino-6-(5-phospho-D-ribosylamino)pyrimidin-4(3H)-one + 2 Orthophosphate (R00425, EC 3.5.4.25). Catalysed by 3,4-dihydroxy 2-butanone 4-phosphate synthase / GTP cyclohydrolase II: OCO_32150.
2. 2,5-Diamino-6-(5-phospho-D-ribosylamino)pyrimidin-4(3H)-one => 5-Amino-6-(5'-phosphoribosylamino)uracil. 2,5-Diamino-6-(5-phospho-D-ribosylamino)pyrimidin-4(3H)-one + H2O <=> 5-Amino-6-(5'-phosphoribosylamino)uracil + Ammonia (R03459, EC 3.5.4.26). Catalysed by diaminohydroxyphosphoribosylaminopyrimidine deaminase / 5-amino-6-(5-phosphoribosylamino)uracil reductase: OCO_32190.
3. 5-Amino-6-(5'-phosphoribosylamino)uracil => 5-Amino-6-(5'-phospho-D-ribitylamino)uracil. 5-Amino-6-(5'-phospho-D-ribitylamino)uracil + NADP+ <=> 5-Amino-6-(5'-phosphoribosylamino)uracil + NADPH + H+ (R03458, EC 1.1.1.193). Catalysed by diaminohydroxyphosphoribosylaminopyrimidine deaminase / 5-amino-6-(5-phosphoribosylamino)uracil reductase: OCO_32190.
4. 5-Amino-6-(5'-phospho-D-ribitylamino)uracil => 5-Amino-6-(1-D-ribitylamino)uracil. Reaction R07280. No gene is listed for this step.
5. New starting compound: D-Ribulose 5-phosphate => L-3,4-Dihydroxybutan-2-one 4-phosphate. D-Ribulose 5-phosphate <=> L-3,4-Dihydroxybutan-2-one 4-phosphate + Formate (R07281, EC 4.1.99.12). Catalysed by 3,4-dihydroxy 2-butanone 4-phosphate synthase / GTP cyclohydrolase II: OCO_32150.
6. 5-Amino-6-(1-D-ribitylamino)uracil + L-3,4-Dihydroxybutan-2-one 4-phosphate => 6,7-Dimethyl-8-(D-ribityl)lumazine. 5-Amino-6-(1-D-ribitylamino)uracil + L-3,4-Dihydroxybutan-2-one 4-phosphate <=> 6,7-Dimethyl-8-(D-ribityl)lumazine + 2 H2O + Orthophosphate (R04457, EC 2.5.1.78). Catalysed by 6,7-dimethyl-8-ribityllumazine synthase: OCO_32140.
7. 6,7-Dimethyl-8-(D-ribityl)lumazine => Riboflavin. 2 6,7-Dimethyl-8-(D-ribityl)lumazine <=> Riboflavin + 5-Amino-6-(1-D-ribitylamino)uracil (R00066, EC 2.5.1.9). Catalysed by riboflavin synthase: OCO_32160.
8. Riboflavin => FMN. ATP + Riboflavin <=> ADP + FMN (R00549, EC 2.7.1.26). Catalysed by riboflavin kinase / FMN adenylyltransferase: OCO_35060.
9. FMN => FAD. ATP + FMN <=> Diphosphate + FAD (R00161, EC 2.7.7.2). Catalysed by riboflavin kinase / FMN adenylyltransferase: OCO_35060.

## Menaquinone biosynthesis, chorismate (+ polyprenyl-PP) => menaquinol (module M00116, partly present)
1. Chorismate <=> Isochorismate. Reaction R01717. No gene is listed for this step.
2. Isochorismate => 2-Succinyl-5-enolpyruvyl-6-hydroxy-3-cyclohexene-1-carboxylate. Isochorismate + 2-Oxoglutarate <=> 2-Succinyl-5-enolpyruvyl-6-hydroxy-3-cyclohexene-1-carboxylate + CO2 (R08165, EC 2.2.1.9). Catalysed by 2-succinyl-5-enolpyruvyl-6-hydroxy-3-cyclohexene-1-carboxylate synthase: OCO_44720.
3. 2-Succinyl-5-enolpyruvyl-6-hydroxy-3-cyclohexene-1-carboxylate => (1R,6R)-6-Hydroxy-2-succinylcyclohexa-2,4-diene-1-carboxylate. Reaction R08166. No gene is listed for this step.
4. (1R,6R)-6-Hydroxy-2-succinylcyclohexa-2,4-diene-1-carboxylate => 2-Succinylbenzoate. 2-Succinylbenzoate + H2O <=> (1R,6R)-6-Hydroxy-2-succinylcyclohexa-2,4-diene-1-carboxylate (R04031, EC 4.2.1.113). Catalysed by o-succinylbenzoate synthase: OCO_44740.
5. 2-Succinylbenzoate => 2-Succinylbenzoyl-CoA. ATP + 2-Succinylbenzoate + CoA <=> AMP + Diphosphate + 2-Succinylbenzoyl-CoA (R04030, EC 6.2.1.26). Catalysed by o-succinylbenzoate---CoA ligase: OCO_44890.
